One subsystem of Path2Models BMID000000141838, a genome-scale metabolic model of Geodermatophilus obscurus (strain ATCC 25078 / DSM 43160 / JCM 3152 / G-20): 8 reactions and 17 genes.
The model assigns no subsystems; reactions are grouped by the KEGG pathway of their KEGG reaction, so a group may be only a fragment of its pathway. Arrows are two-way because the pipeline did not curate directions.

- (6R)-5,10-methylenetetrahydrofolate + H2O + glycine ⇌ L-serine + (6S)-5,6,7,8-tetrahydrofolate in the intracellular. 5,10-Methylenetetrahydrofolate:glycine hydroxymethyltransferase (EC 2.1.2.1), encoded by Gobs_2884 or Gobs_3314 or Gobs_3357 or MetaCyc_GI00_2913_MONOMER or MetaCyc_GI00_3352_MONOMER. KEGG R00945.
- H2O + gamma-Glutamyl-beta-cyanoalanine ⇌ H(+) + 3-cyano-L-alaninate + L-glutamate in the intracellular. (5-Glutamyl)-peptide:amino-acid 5-glutamyltransferase (EC 2.3.2.2), encoded by Gobs_1089 or Gobs_2332. KEGG R03970.
- H2O + gamma-glutamyl-beta-aminopropiononitrile ⇌ β-aminopropionitrile + L-glutamate in the intracellular. gamma-Glutamyl-beta-aminopropiononitrile amidohydrolase (EC 2.3.2.2), encoded by Gobs_1089 or Gobs_2332. KEGG R03971.
- formamide + H2O ⇌ NH4(+) + formate in the intracellular. Formamide amidohydrolase (EC 3.5.1.49), encoded by Gobs_2158 or MetaCyc_GI00_1992_MONOMER or MetaCyc_GI00_2185_MONOMER or MetaCyc_GI00_2186_MONOMER. KEGG R00524.
- NH4(+) + L-aspartate(1-) ⇌ L-asparagine zwitterion + H2O in the intracellular. L-Asparagine amidohydrolase (EC 3.5.1.1, 3.5.1.38, 3.5.5.4), encoded by Gobs_2327 or Gobs_3348 or Gobs_5018 or MetaCyc_GI00_2355_MONOMER or MetaCyc_GI00_4679_MONOMER. KEGG R00485.
- H(+) + diphosphate(3-) + AMP + L-asparagine zwitterion ⇌ NH4(+) + ATP + L-aspartate(1-) in the intracellular. L-aspartate:ammonia ligase (AMP-forming) (EC 6.3.1.1, 6.3.5.4), encoded by Gobs_2327 or Gobs_3348 or Gobs_5018 or MetaCyc_GI00_3386_MONOMER. KEGG R00483.
- H2O + N,N-dihydroxy-L-phenylalaninate + NADP(+) ⇌ H(+) + N-hydroxy-L-phenylalaninate + dioxygen + NADPH in the intracellular. N-hydroxy-L-phenylalanine,NADPH:oxygen oxidoreductase (N-hydroxylating) (EC 1.14.13.124), no gene assigned. KEGG R09580.
- H2O + N-hydroxy-L-phenylalaninate + NADP(+) ⇌ dioxygen + NADPH + L-phenylalanine in the intracellular. L-phenylalanine,NADPH:oxygen oxidoreductase (N-hydroxylating) (EC 1.14.13.124), no gene assigned. KEGG R09579.

Subsystem: Cyanoamino acid metabolism